Valine, leucine and isoleucine biosynthesis - Bifidobacterium animalis subsp. lactis DSM 10140
KEGG pathway blt00290
Organism: Bifidobacterium animalis subsp. lactis DSM 10140 (Prokaryotes > Bacteria > Actinomycetota > Bifidobacterium)
Genes are placed on KEGG's reference pathway by orthology. The organism may not use every step.
Class: Metabolism > Amino acid metabolism

Valine/isoleucine biosynthesis, pyruvate => valine / 2-oxobutanoate => isoleucine (module M00019, complete in this genome):
Step 1: Pyruvate => (S)-2-Acetolactate. (S)-2-Acetolactate + CO2 <=> 2 Pyruvate (R00226, EC 2.2.1.6). Catalysed by acetolactate synthase I/II/III large subunit: Balat_0276; acetolactate synthase I/III small subunit: ilvH (Balat_0275).
Step 2: (S)-2-Acetolactate <=> 3-Hydroxy-3-methyl-2-oxobutanoic acid (R05071, EC 1.1.1.86). Catalysed by ketol-acid reductoisomerase: Balat_0148.
Step 3: 3-Hydroxy-3-methyl-2-oxobutanoic acid <=> (R)-2,3-Dihydroxy-3-methylbutanoate. (R)-2,3-Dihydroxy-3-methylbutanoate + NADP+ <=> 3-Hydroxy-3-methyl-2-oxobutanoic acid + NADPH + H+ (R04440, EC 1.1.1.86). Catalysed by ketol-acid reductoisomerase: Balat_0148.
* Alternative to steps 2-3: (S)-2-Acetolactate => (R)-2,3-Dihydroxy-3-methylbutanoate. (R)-2,3-Dihydroxy-3-methylbutanoate + NADP+ <=> (S)-2-Acetolactate + NADPH + H+ (R04439, EC 1.1.1.86). Catalysed by ketol-acid reductoisomerase: Balat_0148.
Step 4: (R)-2,3-Dihydroxy-3-methylbutanoate => 3-Methyl-2-oxobutanoic acid. (R)-2,3-Dihydroxy-3-methylbutanoate <=> 3-Methyl-2-oxobutanoic acid + H2O (R04441, EC 4.2.1.9). Catalysed by dihydroxy-acid dehydratase: Balat_0629.
Step 5: 3-Methyl-2-oxobutanoic acid => L-Valine. L-Valine + 2-Oxoglutarate <=> 3-Methyl-2-oxobutanoic acid + L-Glutamate (R01214, EC 2.6.1.42). Catalysed by branched-chain amino acid aminotransferase: Balat_0897.
Step 6: New starting compound: 2-Oxobutanoate => (S)-2-Aceto-2-hydroxybutanoate. Pyruvate + 2-Oxobutanoate <=> (S)-2-Aceto-2-hydroxybutanoate + CO2 (R08648, EC 2.2.1.6). Catalysed by acetolactate synthase I/II/III large subunit: Balat_0276; acetolactate synthase I/III small subunit: ilvH.
Step 7: (S)-2-Aceto-2-hydroxybutanoate <=> (R)-3-Hydroxy-3-methyl-2-oxopentanoate (R05069, EC 1.1.1.86). Catalysed by ketol-acid reductoisomerase: Balat_0148.
Step 8: (R)-3-Hydroxy-3-methyl-2-oxopentanoate <=> (R)-2,3-Dihydroxy-3-methylpentanoate. (R)-2,3-Dihydroxy-3-methylpentanoate + NADP+ <=> (R)-3-Hydroxy-3-methyl-2-oxopentanoate + NADPH + H+ (R05068, EC 1.1.1.86). Catalysed by ketol-acid reductoisomerase: Balat_0148.
Step 9: (R)-2,3-Dihydroxy-3-methylpentanoate => (S)-3-Methyl-2-oxopentanoic acid. (R)-2,3-Dihydroxy-3-methylpentanoate <=> (S)-3-Methyl-2-oxopentanoic acid + H2O (R05070, EC 4.2.1.9). Catalysed by dihydroxy-acid dehydratase: Balat_0629.
Step 10: (S)-3-Methyl-2-oxopentanoic acid => L-Isoleucine. L-Isoleucine + 2-Oxoglutarate <=> (S)-3-Methyl-2-oxopentanoic acid + L-Glutamate (R02199, EC 2.6.1.42). Catalysed by branched-chain amino acid aminotransferase: Balat_0897.

Leucine biosynthesis, 2-oxoisovalerate => 2-oxoisocaproate (module M00432, complete in this genome):
Step 1: 3-Methyl-2-oxobutanoic acid + Acetyl-CoA => alpha-Isopropylmalate. alpha-Isopropylmalate + CoA <=> Acetyl-CoA + 3-Methyl-2-oxobutanoic acid + H2O (R01213, EC 2.3.3.13). Catalysed by 2-isopropylmalate synthase: Balat_0217.
Step 2: alpha-Isopropylmalate <=> (2R,3S)-3-Isopropylmalate. alpha-Isopropylmalate <=> 2-Isopropylmaleate + H2O (R03968, EC 4.2.1.33). Catalysed by 3-isopropylmalate/(R)-2-methylmalate dehydratase large subunit: Balat_0241; 3-isopropylmalate/(R)-2-methylmalate dehydratase small subunit: Balat_0242. Then: (2R,3S)-3-Isopropylmalate <=> 2-Isopropylmaleate + H2O (R04001, EC 4.2.1.33). Catalysed by 3-isopropylmalate/(R)-2-methylmalate dehydratase large subunit: Balat_0241; 3-isopropylmalate/(R)-2-methylmalate dehydratase small subunit: Balat_0242.
Step 3: (2R,3S)-3-Isopropylmalate => 4-Methyl-2-oxopentanoate. (2R,3S)-3-Isopropylmalate + NAD+ <=> (2S)-2-Isopropyl-3-oxosuccinate + NADH + H+ (R04426, EC 1.1.1.85). Catalysed by 3-isopropylmalate dehydrogenase: Balat_1362. Then: 4-Methyl-2-oxopentanoate + CO2 <=> (2S)-2-Isopropyl-3-oxosuccinate (R01652). Non-enzymatic.

Isoleucine biosynthesis, pyruvate => 2-oxobutanoate (module M00535, partly present):
Step 1: Pyruvate => (R)-2-Methylmalate. Reaction R07399. No gene is listed for this step.
Step 2: (R)-2-Methylmalate => 2-Methylmaleate. (R)-2-Methylmalate <=> 2-Methylmaleate + H2O (R03896, EC 4.2.1.35). Catalysed by 3-isopropylmalate/(R)-2-methylmalate dehydratase large subunit: Balat_0241; 3-isopropylmalate/(R)-2-methylmalate dehydratase small subunit: Balat_0242.
Step 3: 2-Methylmaleate => D-erythro-3-Methylmalate. 2-Methylmaleate + H2O <=> D-erythro-3-Methylmalate (R03898, EC 4.2.1.35). Catalysed by 3-isopropylmalate/(R)-2-methylmalate dehydratase large subunit: Balat_0241; 3-isopropylmalate/(R)-2-methylmalate dehydratase small subunit: Balat_0242.
Step 4: D-erythro-3-Methylmalate => 2-Oxobutanoate. 2-Oxobutanoate + CO2 + NADH + H+ <=> D-erythro-3-Methylmalate + NAD+ (R00994, EC 1.1.1.85). Catalysed by 3-isopropylmalate dehydrogenase: Balat_1362.

Further reactions:
* L-Threonine => 2-Oxobutanoate. L-Threonine <=> 2-Oxobutanoate + Ammonia (R00996, EC 4.3.1.19). Catalysed by threonine dehydratase: Balat_1592.
* 3-Methyl-2-oxobutanoic acid <=> L-Valine. L-Valine + Pyruvate <=> 3-Methyl-2-oxobutanoic acid + L-Alanine (R01215, EC 2.6.1.66). Catalysed by alanine-synthesizing transaminase: Balat_0691, Balat_0847.
* L-Leucine <=> 4-Methyl-2-oxopentanoate. L-Leucine + 2-Oxoglutarate <=> 4-Methyl-2-oxopentanoate + L-Glutamate (R01090, EC 2.6.1.42). Catalysed by branched-chain amino acid aminotransferase: Balat_0897.

Modules complete in this genome:
* Valine/isoleucine biosynthesis, pyruvate => valine / 2-oxobutanoate => isoleucine (M00019)
* Isoleucine biosynthesis, threonine => 2-oxobutanoate => isoleucine (M00570)
* Leucine biosynthesis, 2-oxoisovalerate => 2-oxoisocaproate (M00432)
